Reactions with no subsystem in an organism or community that the file does not name (part 71 of 106)
Subsystem of modelKMX_Amylase (edkerk/pcSecYeastSpecies), a genome-scale metabolic model of an organism or community that the file does not name. It holds 17128 reactions and 738 genes.

14990. r_KLMA_20471_peptide_translation
   2047 ATP + 4094 H2O + 2047 GTP + 64 Val-tRNA(Val) + 77 Ile-tRNA(Ile) + 120 Leu-tRNA(Leu) + 4 Trp-tRNA(Trp) + 20 Met-tRNA(Met) + 31 Cys-tRNA(Cys) + 12 His-tRNA(His) + 42 Tyr-tRNA(Tyr) + 42 Ala-tRNA(Ala) + 60 Asn-tRNA(Asn) + 32 Gln-tRNA(Gln) + 66 Gly-tRNA(Gly) + 61 Lys-tRNA(Lys) + 62 Phe-tRNA(Phe) + 40 Pro-tRNA(Pro) + 84 Ser-tRNA(Ser) + 60 Thr-tRNA(Thr) + 52 Asp-tRNA(Asp) + 31 s_0428 + 63 s_0748 -> 4094 H+ + 2047 ADP + 4094 phosphate + 2047 GDP + 64 tRNA(Val), cytoplasmic + 77 tRNA(Ile), cytoplasmic + 120 tRNA(Leu), cytoplasmic + 4 tRNA(Trp), cytoplasmic + 20 tRNA(Met), cytoplasmic + 31 tRNA(Cys), cytoplasmic + 12 tRNA(His), cytoplasmic + 42 tRNA(Tyr), cytoplasmic + 42 tRNA(Ala), cytoplasmic + 60 tRNA(Asn), cytoplasmic + 32 tRNA(Gln), cytoplasmic + 66 tRNA(Gly), cytoplasmic + 61 tRNA(Lys), cytoplasmic + 62 tRNA(Phe), cytoplasmic + 40 tRNA(Pro), cytoplasmic + 84 tRNA(Ser), cytoplasmic + 60 tRNA(Thr), cytoplasmic + 52 tRNA(Asp), cytoplasmic + KLMA 20471 peptide + 31 s_1583 + 63 s_1591  (cytoplasm)

14991. r_KLMA_20473_peptide_translation
   4115 ATP + 8230 H2O + 4115 GTP + 104 Val-tRNA(Val) + 128 Ile-tRNA(Ile) + 178 Leu-tRNA(Leu) + 19 Trp-tRNA(Trp) + 56 Met-tRNA(Met) + 27 Cys-tRNA(Cys) + 46 His-tRNA(His) + 61 Tyr-tRNA(Tyr) + 83 Ala-tRNA(Ala) + 150 Asn-tRNA(Asn) + 83 Gln-tRNA(Gln) + 92 Gly-tRNA(Gly) + 166 Lys-tRNA(Lys) + 88 Phe-tRNA(Phe) + 80 Pro-tRNA(Pro) + 205 Ser-tRNA(Ser) + 131 Thr-tRNA(Thr) + 125 Asp-tRNA(Asp) + 95 s_0428 + 140 s_0748 -> 8230 H+ + 4115 ADP + 8230 phosphate + 4115 GDP + 104 tRNA(Val), cytoplasmic + 128 tRNA(Ile), cytoplasmic + 178 tRNA(Leu), cytoplasmic + 19 tRNA(Trp), cytoplasmic + 56 tRNA(Met), cytoplasmic + 27 tRNA(Cys), cytoplasmic + 46 tRNA(His), cytoplasmic + 61 tRNA(Tyr), cytoplasmic + 83 tRNA(Ala), cytoplasmic + 150 tRNA(Asn), cytoplasmic + 83 tRNA(Gln), cytoplasmic + 92 tRNA(Gly), cytoplasmic + 166 tRNA(Lys), cytoplasmic + 88 tRNA(Phe), cytoplasmic + 80 tRNA(Pro), cytoplasmic + 205 tRNA(Ser), cytoplasmic + 131 tRNA(Thr), cytoplasmic + 125 tRNA(Asp), cytoplasmic + KLMA 20473 peptide + 95 s_1583 + 140 s_1591  (cytoplasm)

14992. r_KLMA_20483_peptide_translation
   727 ATP + 1454 H2O + 727 GTP + 29 Val-tRNA(Val) + 23 Ile-tRNA(Ile) + 42 Leu-tRNA(Leu) + 4 Trp-tRNA(Trp) + 7 Met-tRNA(Met) + 2 Cys-tRNA(Cys) + 6 His-tRNA(His) + 5 Tyr-tRNA(Tyr) + 37 Ala-tRNA(Ala) + 16 Asn-tRNA(Asn) + 6 Gln-tRNA(Gln) + 30 Gly-tRNA(Gly) + 23 Lys-tRNA(Lys) + 9 Phe-tRNA(Phe) + 22 Pro-tRNA(Pro) + 27 Ser-tRNA(Ser) + 16 Thr-tRNA(Thr) + 20 Asp-tRNA(Asp) + 13 s_0428 + 26 s_0748 -> 1454 H+ + 727 ADP + 1454 phosphate + 727 GDP + 29 tRNA(Val), cytoplasmic + 23 tRNA(Ile), cytoplasmic + 42 tRNA(Leu), cytoplasmic + 4 tRNA(Trp), cytoplasmic + 7 tRNA(Met), cytoplasmic + 2 tRNA(Cys), cytoplasmic + 6 tRNA(His), cytoplasmic + 5 tRNA(Tyr), cytoplasmic + 37 tRNA(Ala), cytoplasmic + 16 tRNA(Asn), cytoplasmic + 6 tRNA(Gln), cytoplasmic + 30 tRNA(Gly), cytoplasmic + 23 tRNA(Lys), cytoplasmic + 9 tRNA(Phe), cytoplasmic + 22 tRNA(Pro), cytoplasmic + 27 tRNA(Ser), cytoplasmic + 16 tRNA(Thr), cytoplasmic + 20 tRNA(Asp), cytoplasmic + KLMA 20483 peptide + 13 s_1583 + 26 s_1591  (cytoplasm)

14993. r_KLMA_20484_peptide_translation
   987 ATP + 1974 H2O + 987 GTP + 28 Val-tRNA(Val) + 35 Ile-tRNA(Ile) + 46 Leu-tRNA(Leu) + 3 Trp-tRNA(Trp) + 16 Met-tRNA(Met) + 5 Cys-tRNA(Cys) + 16 His-tRNA(His) + 21 Tyr-tRNA(Tyr) + 45 Ala-tRNA(Ala) + 17 Asn-tRNA(Asn) + 9 Gln-tRNA(Gln) + 37 Gly-tRNA(Gly) + 30 Lys-tRNA(Lys) + 10 Phe-tRNA(Phe) + 20 Pro-tRNA(Pro) + 32 Ser-tRNA(Ser) + 29 Thr-tRNA(Thr) + 25 Asp-tRNA(Asp) + 32 s_0428 + 37 s_0748 -> 1974 H+ + 987 ADP + 1974 phosphate + 987 GDP + 28 tRNA(Val), cytoplasmic + 35 tRNA(Ile), cytoplasmic + 46 tRNA(Leu), cytoplasmic + 3 tRNA(Trp), cytoplasmic + 16 tRNA(Met), cytoplasmic + 5 tRNA(Cys), cytoplasmic + 16 tRNA(His), cytoplasmic + 21 tRNA(Tyr), cytoplasmic + 45 tRNA(Ala), cytoplasmic + 17 tRNA(Asn), cytoplasmic + 9 tRNA(Gln), cytoplasmic + 37 tRNA(Gly), cytoplasmic + 30 tRNA(Lys), cytoplasmic + 10 tRNA(Phe), cytoplasmic + 20 tRNA(Pro), cytoplasmic + 32 tRNA(Ser), cytoplasmic + 29 tRNA(Thr), cytoplasmic + 25 tRNA(Asp), cytoplasmic + KLMA 20484 peptide + 32 s_1583 + 37 s_1591  (cytoplasm)

14994. r_KLMA_20485_peptide_translation
   551 ATP + 1102 H2O + 551 GTP + 19 Val-tRNA(Val) + 14 Ile-tRNA(Ile) + 23 Leu-tRNA(Leu) + 6 Trp-tRNA(Trp) + 11 Met-tRNA(Met) + 5 Cys-tRNA(Cys) + 8 His-tRNA(His) + 7 Tyr-tRNA(Tyr) + 27 Ala-tRNA(Ala) + 6 Asn-tRNA(Asn) + 10 Gln-tRNA(Gln) + 26 Gly-tRNA(Gly) + 13 Lys-tRNA(Lys) + 14 Phe-tRNA(Phe) + 10 Pro-tRNA(Pro) + 24 Ser-tRNA(Ser) + 17 Thr-tRNA(Thr) + 8 Asp-tRNA(Asp) + 15 s_0428 + 12 s_0748 -> 1102 H+ + 551 ADP + 1102 phosphate + 551 GDP + 19 tRNA(Val), cytoplasmic + 14 tRNA(Ile), cytoplasmic + 23 tRNA(Leu), cytoplasmic + 6 tRNA(Trp), cytoplasmic + 11 tRNA(Met), cytoplasmic + 5 tRNA(Cys), cytoplasmic + 8 tRNA(His), cytoplasmic + 7 tRNA(Tyr), cytoplasmic + 27 tRNA(Ala), cytoplasmic + 6 tRNA(Asn), cytoplasmic + 10 tRNA(Gln), cytoplasmic + 26 tRNA(Gly), cytoplasmic + 13 tRNA(Lys), cytoplasmic + 14 tRNA(Phe), cytoplasmic + 10 tRNA(Pro), cytoplasmic + 24 tRNA(Ser), cytoplasmic + 17 tRNA(Thr), cytoplasmic + 8 tRNA(Asp), cytoplasmic + KLMA 20485 peptide + 15 s_1583 + 12 s_1591  (cytoplasm)

14995. r_KLMA_20490_peptide_translation
   1121 ATP + 2242 H2O + 1121 GTP + 39 Val-tRNA(Val) + 46 Ile-tRNA(Ile) + 59 Leu-tRNA(Leu) + 17 Trp-tRNA(Trp) + 16 Met-tRNA(Met) + 11 Cys-tRNA(Cys) + 8 His-tRNA(His) + 25 Tyr-tRNA(Tyr) + 36 Ala-tRNA(Ala) + 23 Asn-tRNA(Asn) + 14 Gln-tRNA(Gln) + 51 Gly-tRNA(Gly) + 20 Lys-tRNA(Lys) + 39 Phe-tRNA(Phe) + 19 Pro-tRNA(Pro) + 45 Ser-tRNA(Ser) + 30 Thr-tRNA(Thr) + 19 Asp-tRNA(Asp) + 20 s_0428 + 23 s_0748 -> 2242 H+ + 1121 ADP + 2242 phosphate + 1121 GDP + 39 tRNA(Val), cytoplasmic + 46 tRNA(Ile), cytoplasmic + 59 tRNA(Leu), cytoplasmic + 17 tRNA(Trp), cytoplasmic + 16 tRNA(Met), cytoplasmic + 11 tRNA(Cys), cytoplasmic + 8 tRNA(His), cytoplasmic + 25 tRNA(Tyr), cytoplasmic + 36 tRNA(Ala), cytoplasmic + 23 tRNA(Asn), cytoplasmic + 14 tRNA(Gln), cytoplasmic + 51 tRNA(Gly), cytoplasmic + 20 tRNA(Lys), cytoplasmic + 39 tRNA(Phe), cytoplasmic + 19 tRNA(Pro), cytoplasmic + 45 tRNA(Ser), cytoplasmic + 30 tRNA(Thr), cytoplasmic + 19 tRNA(Asp), cytoplasmic + KLMA 20490 peptide + 20 s_1583 + 23 s_1591  (cytoplasm)

14996. r_KLMA_20493_peptide_translation
   1193 ATP + 2386 H2O + 1193 GTP + 32 Val-tRNA(Val) + 49 Ile-tRNA(Ile) + 60 Leu-tRNA(Leu) + 4 Trp-tRNA(Trp) + 8 Met-tRNA(Met) + 9 Cys-tRNA(Cys) + 14 His-tRNA(His) + 23 Tyr-tRNA(Tyr) + 35 Ala-tRNA(Ala) + 37 Asn-tRNA(Asn) + 18 Gln-tRNA(Gln) + 30 Gly-tRNA(Gly) + 45 Lys-tRNA(Lys) + 23 Phe-tRNA(Phe) + 31 Pro-tRNA(Pro) + 35 Ser-tRNA(Ser) + 37 Thr-tRNA(Thr) + 29 Asp-tRNA(Asp) + 23 s_0428 + 54 s_0748 -> 2386 H+ + 1193 ADP + 2386 phosphate + 1193 GDP + 32 tRNA(Val), cytoplasmic + 49 tRNA(Ile), cytoplasmic + 60 tRNA(Leu), cytoplasmic + 4 tRNA(Trp), cytoplasmic + 8 tRNA(Met), cytoplasmic + 9 tRNA(Cys), cytoplasmic + 14 tRNA(His), cytoplasmic + 23 tRNA(Tyr), cytoplasmic + 35 tRNA(Ala), cytoplasmic + 37 tRNA(Asn), cytoplasmic + 18 tRNA(Gln), cytoplasmic + 30 tRNA(Gly), cytoplasmic + 45 tRNA(Lys), cytoplasmic + 23 tRNA(Phe), cytoplasmic + 31 tRNA(Pro), cytoplasmic + 35 tRNA(Ser), cytoplasmic + 37 tRNA(Thr), cytoplasmic + 29 tRNA(Asp), cytoplasmic + KLMA 20493 peptide + 23 s_1583 + 54 s_1591  (cytoplasm)

14997. r_KLMA_20505_peptide_translation
   2075 ATP + 4150 H2O + 2075 GTP + 58 Val-tRNA(Val) + 99 Ile-tRNA(Ile) + 123 Leu-tRNA(Leu) + 8 Trp-tRNA(Trp) + 30 Met-tRNA(Met) + 9 Cys-tRNA(Cys) + 19 His-tRNA(His) + 43 Tyr-tRNA(Tyr) + 44 Ala-tRNA(Ala) + 50 Asn-tRNA(Asn) + 39 Gln-tRNA(Gln) + 67 Gly-tRNA(Gly) + 53 Lys-tRNA(Lys) + 56 Phe-tRNA(Phe) + 39 Pro-tRNA(Pro) + 97 Ser-tRNA(Ser) + 57 Thr-tRNA(Thr) + 51 Asp-tRNA(Asp) + 38 s_0428 + 57 s_0748 -> 4150 H+ + 2075 ADP + 4150 phosphate + 2075 GDP + 58 tRNA(Val), cytoplasmic + 99 tRNA(Ile), cytoplasmic + 123 tRNA(Leu), cytoplasmic + 8 tRNA(Trp), cytoplasmic + 30 tRNA(Met), cytoplasmic + 9 tRNA(Cys), cytoplasmic + 19 tRNA(His), cytoplasmic + 43 tRNA(Tyr), cytoplasmic + 44 tRNA(Ala), cytoplasmic + 50 tRNA(Asn), cytoplasmic + 39 tRNA(Gln), cytoplasmic + 67 tRNA(Gly), cytoplasmic + 53 tRNA(Lys), cytoplasmic + 56 tRNA(Phe), cytoplasmic + 39 tRNA(Pro), cytoplasmic + 97 tRNA(Ser), cytoplasmic + 57 tRNA(Thr), cytoplasmic + 51 tRNA(Asp), cytoplasmic + KLMA 20505 peptide + 38 s_1583 + 57 s_1591  (cytoplasm)

14998. r_KLMA_20544_peptide_translation
   1225 ATP + 2450 H2O + 1225 GTP + 41 Val-tRNA(Val) + 45 Ile-tRNA(Ile) + 61 Leu-tRNA(Leu) + 11 Trp-tRNA(Trp) + 19 Met-tRNA(Met) + 13 Cys-tRNA(Cys) + 7 His-tRNA(His) + 32 Tyr-tRNA(Tyr) + 52 Ala-tRNA(Ala) + 15 Asn-tRNA(Asn) + 12 Gln-tRNA(Gln) + 44 Gly-tRNA(Gly) + 21 Lys-tRNA(Lys) + 35 Phe-tRNA(Phe) + 36 Pro-tRNA(Pro) + 53 Ser-tRNA(Ser) + 37 Thr-tRNA(Thr) + 26 Asp-tRNA(Asp) + 24 s_0428 + 28 s_0748 -> 2450 H+ + 1225 ADP + 2450 phosphate + 1225 GDP + 41 tRNA(Val), cytoplasmic + 45 tRNA(Ile), cytoplasmic + 61 tRNA(Leu), cytoplasmic + 11 tRNA(Trp), cytoplasmic + 19 tRNA(Met), cytoplasmic + 13 tRNA(Cys), cytoplasmic + 7 tRNA(His), cytoplasmic + 32 tRNA(Tyr), cytoplasmic + 52 tRNA(Ala), cytoplasmic + 15 tRNA(Asn), cytoplasmic + 12 tRNA(Gln), cytoplasmic + 44 tRNA(Gly), cytoplasmic + 21 tRNA(Lys), cytoplasmic + 35 tRNA(Phe), cytoplasmic + 36 tRNA(Pro), cytoplasmic + 53 tRNA(Ser), cytoplasmic + 37 tRNA(Thr), cytoplasmic + 26 tRNA(Asp), cytoplasmic + KLMA 20544 peptide + 24 s_1583 + 28 s_1591  (cytoplasm)

14999. r_KLMA_20551_peptide_translation
   1055 ATP + 2110 H2O + 1055 GTP + 41 Val-tRNA(Val) + 19 Ile-tRNA(Ile) + 56 Leu-tRNA(Leu) + 8 Trp-tRNA(Trp) + 19 Met-tRNA(Met) + 4 Cys-tRNA(Cys) + 15 His-tRNA(His) + 27 Tyr-tRNA(Tyr) + 29 Ala-tRNA(Ala) + 20 Asn-tRNA(Asn) + 20 Gln-tRNA(Gln) + 33 Gly-tRNA(Gly) + 33 Lys-tRNA(Lys) + 29 Phe-tRNA(Phe) + 25 Pro-tRNA(Pro) + 31 Ser-tRNA(Ser) + 34 Thr-tRNA(Thr) + 29 Asp-tRNA(Asp) + 27 s_0428 + 28 s_0748 -> 2110 H+ + 1055 ADP + 2110 phosphate + 1055 GDP + 41 tRNA(Val), cytoplasmic + 19 tRNA(Ile), cytoplasmic + 56 tRNA(Leu), cytoplasmic + 8 tRNA(Trp), cytoplasmic + 19 tRNA(Met), cytoplasmic + 4 tRNA(Cys), cytoplasmic + 15 tRNA(His), cytoplasmic + 27 tRNA(Tyr), cytoplasmic + 29 tRNA(Ala), cytoplasmic + 20 tRNA(Asn), cytoplasmic + 20 tRNA(Gln), cytoplasmic + 33 tRNA(Gly), cytoplasmic + 33 tRNA(Lys), cytoplasmic + 29 tRNA(Phe), cytoplasmic + 25 tRNA(Pro), cytoplasmic + 31 tRNA(Ser), cytoplasmic + 34 tRNA(Thr), cytoplasmic + 29 tRNA(Asp), cytoplasmic + KLMA 20551 peptide + 27 s_1583 + 28 s_1591  (cytoplasm)

15000. r_KLMA_20552_peptide_translation
   839 ATP + 1678 H2O + 839 GTP + 31 Val-tRNA(Val) + 18 Ile-tRNA(Ile) + 39 Leu-tRNA(Leu) + 5 Trp-tRNA(Trp) + 11 Met-tRNA(Met) + 6 Cys-tRNA(Cys) + 10 His-tRNA(His) + 22 Tyr-tRNA(Tyr) + 29 Ala-tRNA(Ala) + 17 Asn-tRNA(Asn) + 13 Gln-tRNA(Gln) + 27 Gly-tRNA(Gly) + 21 Lys-tRNA(Lys) + 17 Phe-tRNA(Phe) + 17 Pro-tRNA(Pro) + 21 Ser-tRNA(Ser) + 23 Thr-tRNA(Thr) + 37 Asp-tRNA(Asp) + 15 s_0428 + 40 s_0748 -> 1678 H+ + 839 ADP + 1678 phosphate + 839 GDP + 31 tRNA(Val), cytoplasmic + 18 tRNA(Ile), cytoplasmic + 39 tRNA(Leu), cytoplasmic + 5 tRNA(Trp), cytoplasmic + 11 tRNA(Met), cytoplasmic + 6 tRNA(Cys), cytoplasmic + 10 tRNA(His), cytoplasmic + 22 tRNA(Tyr), cytoplasmic + 29 tRNA(Ala), cytoplasmic + 17 tRNA(Asn), cytoplasmic + 13 tRNA(Gln), cytoplasmic + 27 tRNA(Gly), cytoplasmic + 21 tRNA(Lys), cytoplasmic + 17 tRNA(Phe), cytoplasmic + 17 tRNA(Pro), cytoplasmic + 21 tRNA(Ser), cytoplasmic + 23 tRNA(Thr), cytoplasmic + 37 tRNA(Asp), cytoplasmic + KLMA 20552 peptide + 15 s_1583 + 40 s_1591  (cytoplasm)

15001. r_KLMA_20559_peptide_translation
   891 ATP + 1782 H2O + 891 GTP + 26 Val-tRNA(Val) + 32 Ile-tRNA(Ile) + 41 Leu-tRNA(Leu) + 4 Trp-tRNA(Trp) + 11 Met-tRNA(Met) + 7 Cys-tRNA(Cys) + 7 His-tRNA(His) + 18 Tyr-tRNA(Tyr) + 28 Ala-tRNA(Ala) + 24 Asn-tRNA(Asn) + 23 Gln-tRNA(Gln) + 25 Gly-tRNA(Gly) + 34 Lys-tRNA(Lys) + 10 Phe-tRNA(Phe) + 18 Pro-tRNA(Pro) + 29 Ser-tRNA(Ser) + 25 Thr-tRNA(Thr) + 29 Asp-tRNA(Asp) + 25 s_0428 + 29 s_0748 -> 1782 H+ + 891 ADP + 1782 phosphate + 891 GDP + 26 tRNA(Val), cytoplasmic + 32 tRNA(Ile), cytoplasmic + 41 tRNA(Leu), cytoplasmic + 4 tRNA(Trp), cytoplasmic + 11 tRNA(Met), cytoplasmic + 7 tRNA(Cys), cytoplasmic + 7 tRNA(His), cytoplasmic + 18 tRNA(Tyr), cytoplasmic + 28 tRNA(Ala), cytoplasmic + 24 tRNA(Asn), cytoplasmic + 23 tRNA(Gln), cytoplasmic + 25 tRNA(Gly), cytoplasmic + 34 tRNA(Lys), cytoplasmic + 10 tRNA(Phe), cytoplasmic + 18 tRNA(Pro), cytoplasmic + 29 tRNA(Ser), cytoplasmic + 25 tRNA(Thr), cytoplasmic + 29 tRNA(Asp), cytoplasmic + KLMA 20559 peptide + 25 s_1583 + 29 s_1591  (cytoplasm)

15002. r_KLMA_20566_peptide_translation
   627 ATP + 1254 H2O + 627 GTP + 23 Val-tRNA(Val) + 26 Ile-tRNA(Ile) + 26 Leu-tRNA(Leu) + 7 Trp-tRNA(Trp) + 10 Met-tRNA(Met) + 8 Cys-tRNA(Cys) + 7 His-tRNA(His) + 13 Tyr-tRNA(Tyr) + 12 Ala-tRNA(Ala) + 19 Asn-tRNA(Asn) + 9 Gln-tRNA(Gln) + 21 Gly-tRNA(Gly) + 19 Lys-tRNA(Lys) + 10 Phe-tRNA(Phe) + 9 Pro-tRNA(Pro) + 23 Ser-tRNA(Ser) + 13 Thr-tRNA(Thr) + 23 Asp-tRNA(Asp) + 16 s_0428 + 19 s_0748 -> 1254 H+ + 627 ADP + 1254 phosphate + 627 GDP + 23 tRNA(Val), cytoplasmic + 26 tRNA(Ile), cytoplasmic + 26 tRNA(Leu), cytoplasmic + 7 tRNA(Trp), cytoplasmic + 10 tRNA(Met), cytoplasmic + 8 tRNA(Cys), cytoplasmic + 7 tRNA(His), cytoplasmic + 13 tRNA(Tyr), cytoplasmic + 12 tRNA(Ala), cytoplasmic + 19 tRNA(Asn), cytoplasmic + 9 tRNA(Gln), cytoplasmic + 21 tRNA(Gly), cytoplasmic + 19 tRNA(Lys), cytoplasmic + 10 tRNA(Phe), cytoplasmic + 9 tRNA(Pro), cytoplasmic + 23 tRNA(Ser), cytoplasmic + 13 tRNA(Thr), cytoplasmic + 23 tRNA(Asp), cytoplasmic + KLMA 20566 peptide + 16 s_1583 + 19 s_1591  (cytoplasm)

15003. r_KLMA_20568_peptide_translation
   639 ATP + 1278 H2O + 639 GTP + 20 Val-tRNA(Val) + 29 Ile-tRNA(Ile) + 23 Leu-tRNA(Leu) + 7 Met-tRNA(Met) + Cys-tRNA(Cys) + 5 His-tRNA(His) + 6 Tyr-tRNA(Tyr) + 35 Ala-tRNA(Ala) + 7 Asn-tRNA(Asn) + 15 Gln-tRNA(Gln) + 35 Gly-tRNA(Gly) + 20 Lys-tRNA(Lys) + 13 Phe-tRNA(Phe) + 19 Pro-tRNA(Pro) + 17 Ser-tRNA(Ser) + 27 Thr-tRNA(Thr) + 10 Asp-tRNA(Asp) + 11 s_0428 + 19 s_0748 -> 1278 H+ + 639 ADP + 1278 phosphate + 639 GDP + 20 tRNA(Val), cytoplasmic + 29 tRNA(Ile), cytoplasmic + 23 tRNA(Leu), cytoplasmic + 7 tRNA(Met), cytoplasmic + tRNA(Cys), cytoplasmic + 5 tRNA(His), cytoplasmic + 6 tRNA(Tyr), cytoplasmic + 35 tRNA(Ala), cytoplasmic + 7 tRNA(Asn), cytoplasmic + 15 tRNA(Gln), cytoplasmic + 35 tRNA(Gly), cytoplasmic + 20 tRNA(Lys), cytoplasmic + 13 tRNA(Phe), cytoplasmic + 19 tRNA(Pro), cytoplasmic + 17 tRNA(Ser), cytoplasmic + 27 tRNA(Thr), cytoplasmic + 10 tRNA(Asp), cytoplasmic + KLMA 20568 peptide + 11 s_1583 + 19 s_1591  (cytoplasm)

15004. r_KLMA_20575_peptide_translation
   739 ATP + 1478 H2O + 739 GTP + 34 Val-tRNA(Val) + 23 Ile-tRNA(Ile) + 35 Leu-tRNA(Leu) + Trp-tRNA(Trp) + 5 Met-tRNA(Met) + 3 Cys-tRNA(Cys) + 7 His-tRNA(His) + 9 Tyr-tRNA(Tyr) + 31 Ala-tRNA(Ala) + 18 Asn-tRNA(Asn) + 11 Gln-tRNA(Gln) + 28 Gly-tRNA(Gly) + 24 Lys-tRNA(Lys) + 13 Phe-tRNA(Phe) + 19 Pro-tRNA(Pro) + 31 Ser-tRNA(Ser) + 27 Thr-tRNA(Thr) + 15 Asp-tRNA(Asp) + 14 s_0428 + 21 s_0748 -> 1478 H+ + 739 ADP + 1478 phosphate + 739 GDP + 34 tRNA(Val), cytoplasmic + 23 tRNA(Ile), cytoplasmic + 35 tRNA(Leu), cytoplasmic + tRNA(Trp), cytoplasmic + 5 tRNA(Met), cytoplasmic + 3 tRNA(Cys), cytoplasmic + 7 tRNA(His), cytoplasmic + 9 tRNA(Tyr), cytoplasmic + 31 tRNA(Ala), cytoplasmic + 18 tRNA(Asn), cytoplasmic + 11 tRNA(Gln), cytoplasmic + 28 tRNA(Gly), cytoplasmic + 24 tRNA(Lys), cytoplasmic + 13 tRNA(Phe), cytoplasmic + 19 tRNA(Pro), cytoplasmic + 31 tRNA(Ser), cytoplasmic + 27 tRNA(Thr), cytoplasmic + 15 tRNA(Asp), cytoplasmic + KLMA 20575 peptide + 14 s_1583 + 21 s_1591  (cytoplasm)

15005. r_KLMA_20580_peptide_translation
   1173 ATP + 2346 H2O + 1173 GTP + 57 Val-tRNA(Val) + 36 Ile-tRNA(Ile) + 77 Leu-tRNA(Leu) + 10 Trp-tRNA(Trp) + 20 Met-tRNA(Met) + 8 Cys-tRNA(Cys) + 7 His-tRNA(His) + 24 Tyr-tRNA(Tyr) + 45 Ala-tRNA(Ala) + 25 Asn-tRNA(Asn) + 14 Gln-tRNA(Gln) + 40 Gly-tRNA(Gly) + 13 Lys-tRNA(Lys) + 22 Phe-tRNA(Phe) + 25 Pro-tRNA(Pro) + 55 Ser-tRNA(Ser) + 38 Thr-tRNA(Thr) + 20 Asp-tRNA(Asp) + 30 s_0428 + 20 s_0748 -> 2346 H+ + 1173 ADP + 2346 phosphate + 1173 GDP + 57 tRNA(Val), cytoplasmic + 36 tRNA(Ile), cytoplasmic + 77 tRNA(Leu), cytoplasmic + 10 tRNA(Trp), cytoplasmic + 20 tRNA(Met), cytoplasmic + 8 tRNA(Cys), cytoplasmic + 7 tRNA(His), cytoplasmic + 24 tRNA(Tyr), cytoplasmic + 45 tRNA(Ala), cytoplasmic + 25 tRNA(Asn), cytoplasmic + 14 tRNA(Gln), cytoplasmic + 40 tRNA(Gly), cytoplasmic + 13 tRNA(Lys), cytoplasmic + 22 tRNA(Phe), cytoplasmic + 25 tRNA(Pro), cytoplasmic + 55 tRNA(Ser), cytoplasmic + 38 tRNA(Thr), cytoplasmic + 20 tRNA(Asp), cytoplasmic + KLMA 20580 peptide + 30 s_1583 + 20 s_1591  (cytoplasm)

15006. r_KLMA_20586_peptide_translation
   605 ATP + 1210 H2O + 605 GTP + 13 Val-tRNA(Val) + 12 Ile-tRNA(Ile) + 33 Leu-tRNA(Leu) + 8 Trp-tRNA(Trp) + 13 Met-tRNA(Met) + 9 Cys-tRNA(Cys) + 4 His-tRNA(His) + 13 Tyr-tRNA(Tyr) + 19 Ala-tRNA(Ala) + 15 Asn-tRNA(Asn) + 7 Gln-tRNA(Gln) + 27 Gly-tRNA(Gly) + 17 Lys-tRNA(Lys) + 19 Phe-tRNA(Phe) + 11 Pro-tRNA(Pro) + 21 Ser-tRNA(Ser) + 22 Thr-tRNA(Thr) + 13 Asp-tRNA(Asp) + 9 s_0428 + 17 s_0748 -> 1210 H+ + 605 ADP + 1210 phosphate + 605 GDP + 13 tRNA(Val), cytoplasmic + 12 tRNA(Ile), cytoplasmic + 33 tRNA(Leu), cytoplasmic + 8 tRNA(Trp), cytoplasmic + 13 tRNA(Met), cytoplasmic + 9 tRNA(Cys), cytoplasmic + 4 tRNA(His), cytoplasmic + 13 tRNA(Tyr), cytoplasmic + 19 tRNA(Ala), cytoplasmic + 15 tRNA(Asn), cytoplasmic + 7 tRNA(Gln), cytoplasmic + 27 tRNA(Gly), cytoplasmic + 17 tRNA(Lys), cytoplasmic + 19 tRNA(Phe), cytoplasmic + 11 tRNA(Pro), cytoplasmic + 21 tRNA(Ser), cytoplasmic + 22 tRNA(Thr), cytoplasmic + 13 tRNA(Asp), cytoplasmic + KLMA 20586 peptide + 9 s_1583 + 17 s_1591  (cytoplasm)

15007. r_KLMA_20587_peptide_translation
   543 ATP + 1086 H2O + 543 GTP + 15 Val-tRNA(Val) + 12 Ile-tRNA(Ile) + 30 Leu-tRNA(Leu) + 4 Trp-tRNA(Trp) + 9 Met-tRNA(Met) + 7 Cys-tRNA(Cys) + 7 His-tRNA(His) + 11 Tyr-tRNA(Tyr) + 18 Ala-tRNA(Ala) + 16 Asn-tRNA(Asn) + 6 Gln-tRNA(Gln) + 27 Gly-tRNA(Gly) + 7 Lys-tRNA(Lys) + 26 Phe-tRNA(Phe) + 13 Pro-tRNA(Pro) + 18 Ser-tRNA(Ser) + 22 Thr-tRNA(Thr) + 9 Asp-tRNA(Asp) + 6 s_0428 + 8 s_0748 -> 1086 H+ + 543 ADP + 1086 phosphate + 543 GDP + 15 tRNA(Val), cytoplasmic + 12 tRNA(Ile), cytoplasmic + 30 tRNA(Leu), cytoplasmic + 4 tRNA(Trp), cytoplasmic + 9 tRNA(Met), cytoplasmic + 7 tRNA(Cys), cytoplasmic + 7 tRNA(His), cytoplasmic + 11 tRNA(Tyr), cytoplasmic + 18 tRNA(Ala), cytoplasmic + 16 tRNA(Asn), cytoplasmic + 6 tRNA(Gln), cytoplasmic + 27 tRNA(Gly), cytoplasmic + 7 tRNA(Lys), cytoplasmic + 26 tRNA(Phe), cytoplasmic + 13 tRNA(Pro), cytoplasmic + 18 tRNA(Ser), cytoplasmic + 22 tRNA(Thr), cytoplasmic + 9 tRNA(Asp), cytoplasmic + KLMA 20587 peptide + 6 s_1583 + 8 s_1591  (cytoplasm)

15008. r_KLMA_20592_peptide_translation
   703 ATP + 1406 H2O + 703 GTP + 24 Val-tRNA(Val) + 25 Ile-tRNA(Ile) + 39 Leu-tRNA(Leu) + 7 Trp-tRNA(Trp) + 13 Met-tRNA(Met) + Cys-tRNA(Cys) + 5 His-tRNA(His) + 15 Tyr-tRNA(Tyr) + 30 Ala-tRNA(Ala) + 18 Asn-tRNA(Asn) + 10 Gln-tRNA(Gln) + 22 Gly-tRNA(Gly) + 34 Lys-tRNA(Lys) + 10 Phe-tRNA(Phe) + 10 Pro-tRNA(Pro) + 27 Ser-tRNA(Ser) + 30 Thr-tRNA(Thr) + 6 Asp-tRNA(Asp) + 7 s_0428 + 18 s_0748 -> 1406 H+ + 703 ADP + 1406 phosphate + 703 GDP + 24 tRNA(Val), cytoplasmic + 25 tRNA(Ile), cytoplasmic + 39 tRNA(Leu), cytoplasmic + 7 tRNA(Trp), cytoplasmic + 13 tRNA(Met), cytoplasmic + tRNA(Cys), cytoplasmic + 5 tRNA(His), cytoplasmic + 15 tRNA(Tyr), cytoplasmic + 30 tRNA(Ala), cytoplasmic + 18 tRNA(Asn), cytoplasmic + 10 tRNA(Gln), cytoplasmic + 22 tRNA(Gly), cytoplasmic + 34 tRNA(Lys), cytoplasmic + 10 tRNA(Phe), cytoplasmic + 10 tRNA(Pro), cytoplasmic + 27 tRNA(Ser), cytoplasmic + 30 tRNA(Thr), cytoplasmic + 6 tRNA(Asp), cytoplasmic + KLMA 20592 peptide + 7 s_1583 + 18 s_1591  (cytoplasm)

15009. r_KLMA_20597_peptide_translation
   1263 ATP + 2526 H2O + 1263 GTP + 52 Val-tRNA(Val) + 41 Ile-tRNA(Ile) + 50 Leu-tRNA(Leu) + 5 Trp-tRNA(Trp) + 19 Met-tRNA(Met) + 7 Cys-tRNA(Cys) + 13 His-tRNA(His) + 27 Tyr-tRNA(Tyr) + 41 Ala-tRNA(Ala) + 39 Asn-tRNA(Asn) + 12 Gln-tRNA(Gln) + 37 Gly-tRNA(Gly) + 48 Lys-tRNA(Lys) + 31 Phe-tRNA(Phe) + 30 Pro-tRNA(Pro) + 46 Ser-tRNA(Ser) + 29 Thr-tRNA(Thr) + 39 Asp-tRNA(Asp) + 19 s_0428 + 46 s_0748 -> 2526 H+ + 1263 ADP + 2526 phosphate + 1263 GDP + 52 tRNA(Val), cytoplasmic + 41 tRNA(Ile), cytoplasmic + 50 tRNA(Leu), cytoplasmic + 5 tRNA(Trp), cytoplasmic + 19 tRNA(Met), cytoplasmic + 7 tRNA(Cys), cytoplasmic + 13 tRNA(His), cytoplasmic + 27 tRNA(Tyr), cytoplasmic + 41 tRNA(Ala), cytoplasmic + 39 tRNA(Asn), cytoplasmic + 12 tRNA(Gln), cytoplasmic + 37 tRNA(Gly), cytoplasmic + 48 tRNA(Lys), cytoplasmic + 31 tRNA(Phe), cytoplasmic + 30 tRNA(Pro), cytoplasmic + 46 tRNA(Ser), cytoplasmic + 29 tRNA(Thr), cytoplasmic + 39 tRNA(Asp), cytoplasmic + KLMA 20597 peptide + 19 s_1583 + 46 s_1591  (cytoplasm)

15010. r_KLMA_20598_peptide_translation
   1141 ATP + 2282 H2O + 1141 GTP + 47 Val-tRNA(Val) + 45 Ile-tRNA(Ile) + 45 Leu-tRNA(Leu) + Trp-tRNA(Trp) + 19 Met-tRNA(Met) + 8 Cys-tRNA(Cys) + 14 His-tRNA(His) + 18 Tyr-tRNA(Tyr) + 49 Ala-tRNA(Ala) + 30 Asn-tRNA(Asn) + 17 Gln-tRNA(Gln) + 35 Gly-tRNA(Gly) + 40 Lys-tRNA(Lys) + 17 Phe-tRNA(Phe) + 31 Pro-tRNA(Pro) + 45 Ser-tRNA(Ser) + 25 Thr-tRNA(Thr) + 24 Asp-tRNA(Asp) + 20 s_0428 + 40 s_0748 -> 2282 H+ + 1141 ADP + 2282 phosphate + 1141 GDP + 47 tRNA(Val), cytoplasmic + 45 tRNA(Ile), cytoplasmic + 45 tRNA(Leu), cytoplasmic + tRNA(Trp), cytoplasmic + 19 tRNA(Met), cytoplasmic + 8 tRNA(Cys), cytoplasmic + 14 tRNA(His), cytoplasmic + 18 tRNA(Tyr), cytoplasmic + 49 tRNA(Ala), cytoplasmic + 30 tRNA(Asn), cytoplasmic + 17 tRNA(Gln), cytoplasmic + 35 tRNA(Gly), cytoplasmic + 40 tRNA(Lys), cytoplasmic + 17 tRNA(Phe), cytoplasmic + 31 tRNA(Pro), cytoplasmic + 45 tRNA(Ser), cytoplasmic + 25 tRNA(Thr), cytoplasmic + 24 tRNA(Asp), cytoplasmic + KLMA 20598 peptide + 20 s_1583 + 40 s_1591  (cytoplasm)

15011. r_KLMA_20600_peptide_translation
   1095 ATP + 2190 H2O + 1095 GTP + 34 Val-tRNA(Val) + 46 Ile-tRNA(Ile) + 50 Leu-tRNA(Leu) + 14 Trp-tRNA(Trp) + 18 Met-tRNA(Met) + 14 Cys-tRNA(Cys) + 13 His-tRNA(His) + 17 Tyr-tRNA(Tyr) + 30 Ala-tRNA(Ala) + 27 Asn-tRNA(Asn) + 13 Gln-tRNA(Gln) + 29 Gly-tRNA(Gly) + 31 Lys-tRNA(Lys) + 24 Phe-tRNA(Phe) + 27 Pro-tRNA(Pro) + 36 Ser-tRNA(Ser) + 32 Thr-tRNA(Thr) + 27 Asp-tRNA(Asp) + 32 s_0428 + 33 s_0748 -> 2190 H+ + 1095 ADP + 2190 phosphate + 1095 GDP + 34 tRNA(Val), cytoplasmic + 46 tRNA(Ile), cytoplasmic + 50 tRNA(Leu), cytoplasmic + 14 tRNA(Trp), cytoplasmic + 18 tRNA(Met), cytoplasmic + 14 tRNA(Cys), cytoplasmic + 13 tRNA(His), cytoplasmic + 17 tRNA(Tyr), cytoplasmic + 30 tRNA(Ala), cytoplasmic + 27 tRNA(Asn), cytoplasmic + 13 tRNA(Gln), cytoplasmic + 29 tRNA(Gly), cytoplasmic + 31 tRNA(Lys), cytoplasmic + 24 tRNA(Phe), cytoplasmic + 27 tRNA(Pro), cytoplasmic + 36 tRNA(Ser), cytoplasmic + 32 tRNA(Thr), cytoplasmic + 27 tRNA(Asp), cytoplasmic + KLMA 20600 peptide + 32 s_1583 + 33 s_1591  (cytoplasm)

15012. r_KLMA_20604_peptide_translation
   485 ATP + 970 H2O + 485 GTP + 19 Val-tRNA(Val) + 9 Ile-tRNA(Ile) + 22 Leu-tRNA(Leu) + 4 Trp-tRNA(Trp) + 6 Met-tRNA(Met) + 2 Cys-tRNA(Cys) + 6 His-tRNA(His) + 10 Tyr-tRNA(Tyr) + 19 Ala-tRNA(Ala) + 14 Asn-tRNA(Asn) + 8 Gln-tRNA(Gln) + 14 Gly-tRNA(Gly) + 23 Lys-tRNA(Lys) + 17 Phe-tRNA(Phe) + 9 Pro-tRNA(Pro) + 14 Ser-tRNA(Ser) + 7 Thr-tRNA(Thr) + 12 Asp-tRNA(Asp) + 6 s_0428 + 21 s_0748 -> 970 H+ + 485 ADP + 970 phosphate + 485 GDP + 19 tRNA(Val), cytoplasmic + 9 tRNA(Ile), cytoplasmic + 22 tRNA(Leu), cytoplasmic + 4 tRNA(Trp), cytoplasmic + 6 tRNA(Met), cytoplasmic + 2 tRNA(Cys), cytoplasmic + 6 tRNA(His), cytoplasmic + 10 tRNA(Tyr), cytoplasmic + 19 tRNA(Ala), cytoplasmic + 14 tRNA(Asn), cytoplasmic + 8 tRNA(Gln), cytoplasmic + 14 tRNA(Gly), cytoplasmic + 23 tRNA(Lys), cytoplasmic + 17 tRNA(Phe), cytoplasmic + 9 tRNA(Pro), cytoplasmic + 14 tRNA(Ser), cytoplasmic + 7 tRNA(Thr), cytoplasmic + 12 tRNA(Asp), cytoplasmic + KLMA 20604 peptide + 6 s_1583 + 21 s_1591  (cytoplasm)

15013. r_KLMA_20608_peptide_translation
   567 ATP + 1134 H2O + 567 GTP + 17 Val-tRNA(Val) + 16 Ile-tRNA(Ile) + 32 Leu-tRNA(Leu) + 4 Trp-tRNA(Trp) + 9 Met-tRNA(Met) + 2 Cys-tRNA(Cys) + 14 His-tRNA(His) + 9 Tyr-tRNA(Tyr) + 23 Ala-tRNA(Ala) + 14 Asn-tRNA(Asn) + 13 Gln-tRNA(Gln) + 13 Gly-tRNA(Gly) + 18 Lys-tRNA(Lys) + 8 Phe-tRNA(Phe) + 16 Pro-tRNA(Pro) + 15 Ser-tRNA(Ser) + 15 Thr-tRNA(Thr) + 11 Asp-tRNA(Asp) + 14 s_0428 + 20 s_0748 -> 1134 H+ + 567 ADP + 1134 phosphate + 567 GDP + 17 tRNA(Val), cytoplasmic + 16 tRNA(Ile), cytoplasmic + 32 tRNA(Leu), cytoplasmic + 4 tRNA(Trp), cytoplasmic + 9 tRNA(Met), cytoplasmic + 2 tRNA(Cys), cytoplasmic + 14 tRNA(His), cytoplasmic + 9 tRNA(Tyr), cytoplasmic + 23 tRNA(Ala), cytoplasmic + 14 tRNA(Asn), cytoplasmic + 13 tRNA(Gln), cytoplasmic + 13 tRNA(Gly), cytoplasmic + 18 tRNA(Lys), cytoplasmic + 8 tRNA(Phe), cytoplasmic + 16 tRNA(Pro), cytoplasmic + 15 tRNA(Ser), cytoplasmic + 15 tRNA(Thr), cytoplasmic + 11 tRNA(Asp), cytoplasmic + KLMA 20608 peptide + 14 s_1583 + 20 s_1591  (cytoplasm)

15014. r_KLMA_20612_peptide_translation
   963 ATP + 1926 H2O + 963 GTP + 25 Val-tRNA(Val) + 31 Ile-tRNA(Ile) + 27 Leu-tRNA(Leu) + 11 Trp-tRNA(Trp) + 18 Met-tRNA(Met) + 5 Cys-tRNA(Cys) + 12 His-tRNA(His) + 25 Tyr-tRNA(Tyr) + 25 Ala-tRNA(Ala) + 29 Asn-tRNA(Asn) + 9 Gln-tRNA(Gln) + 31 Gly-tRNA(Gly) + 41 Lys-tRNA(Lys) + 27 Phe-tRNA(Phe) + 24 Pro-tRNA(Pro) + 38 Ser-tRNA(Ser) + 23 Thr-tRNA(Thr) + 33 Asp-tRNA(Asp) + 17 s_0428 + 30 s_0748 -> 1926 H+ + 963 ADP + 1926 phosphate + 963 GDP + 25 tRNA(Val), cytoplasmic + 31 tRNA(Ile), cytoplasmic + 27 tRNA(Leu), cytoplasmic + 11 tRNA(Trp), cytoplasmic + 18 tRNA(Met), cytoplasmic + 5 tRNA(Cys), cytoplasmic + 12 tRNA(His), cytoplasmic + 25 tRNA(Tyr), cytoplasmic + 25 tRNA(Ala), cytoplasmic + 29 tRNA(Asn), cytoplasmic + 9 tRNA(Gln), cytoplasmic + 31 tRNA(Gly), cytoplasmic + 41 tRNA(Lys), cytoplasmic + 27 tRNA(Phe), cytoplasmic + 24 tRNA(Pro), cytoplasmic + 38 tRNA(Ser), cytoplasmic + 23 tRNA(Thr), cytoplasmic + 33 tRNA(Asp), cytoplasmic + KLMA 20612 peptide + 17 s_1583 + 30 s_1591  (cytoplasm)

15015. r_KLMA_20619_peptide_translation
   619 ATP + 1238 H2O + 619 GTP + 21 Val-tRNA(Val) + 22 Ile-tRNA(Ile) + 29 Leu-tRNA(Leu) + 7 Trp-tRNA(Trp) + 5 Met-tRNA(Met) + Cys-tRNA(Cys) + 5 His-tRNA(His) + 12 Tyr-tRNA(Tyr) + 16 Ala-tRNA(Ala) + 17 Asn-tRNA(Asn) + 9 Gln-tRNA(Gln) + 24 Gly-tRNA(Gly) + 21 Lys-tRNA(Lys) + 10 Phe-tRNA(Phe) + 22 Pro-tRNA(Pro) + 17 Ser-tRNA(Ser) + 22 Thr-tRNA(Thr) + 15 Asp-tRNA(Asp) + 13 s_0428 + 21 s_0748 -> 1238 H+ + 619 ADP + 1238 phosphate + 619 GDP + 21 tRNA(Val), cytoplasmic + 22 tRNA(Ile), cytoplasmic + 29 tRNA(Leu), cytoplasmic + 7 tRNA(Trp), cytoplasmic + 5 tRNA(Met), cytoplasmic + tRNA(Cys), cytoplasmic + 5 tRNA(His), cytoplasmic + 12 tRNA(Tyr), cytoplasmic + 16 tRNA(Ala), cytoplasmic + 17 tRNA(Asn), cytoplasmic + 9 tRNA(Gln), cytoplasmic + 24 tRNA(Gly), cytoplasmic + 21 tRNA(Lys), cytoplasmic + 10 tRNA(Phe), cytoplasmic + 22 tRNA(Pro), cytoplasmic + 17 tRNA(Ser), cytoplasmic + 22 tRNA(Thr), cytoplasmic + 15 tRNA(Asp), cytoplasmic + KLMA 20619 peptide + 13 s_1583 + 21 s_1591  (cytoplasm)

15016. r_KLMA_20626_peptide_translation
   299 ATP + 598 H2O + 299 GTP + 8 Val-tRNA(Val) + 13 Ile-tRNA(Ile) + 17 Leu-tRNA(Leu) + Trp-tRNA(Trp) + 8 Met-tRNA(Met) + 4 His-tRNA(His) + 6 Tyr-tRNA(Tyr) + 12 Ala-tRNA(Ala) + 5 Asn-tRNA(Asn) + 7 Gln-tRNA(Gln) + 9 Gly-tRNA(Gly) + 9 Lys-tRNA(Lys) + 2 Phe-tRNA(Phe) + 8 Pro-tRNA(Pro) + 9 Ser-tRNA(Ser) + 4 Thr-tRNA(Thr) + 7 Asp-tRNA(Asp) + 12 s_0428 + 8 s_0748 -> 598 H+ + 299 ADP + 598 phosphate + 299 GDP + 8 tRNA(Val), cytoplasmic + 13 tRNA(Ile), cytoplasmic + 17 tRNA(Leu), cytoplasmic + tRNA(Trp), cytoplasmic + 8 tRNA(Met), cytoplasmic + 4 tRNA(His), cytoplasmic + 6 tRNA(Tyr), cytoplasmic + 12 tRNA(Ala), cytoplasmic + 5 tRNA(Asn), cytoplasmic + 7 tRNA(Gln), cytoplasmic + 9 tRNA(Gly), cytoplasmic + 9 tRNA(Lys), cytoplasmic + 2 tRNA(Phe), cytoplasmic + 8 tRNA(Pro), cytoplasmic + 9 tRNA(Ser), cytoplasmic + 4 tRNA(Thr), cytoplasmic + 7 tRNA(Asp), cytoplasmic + KLMA 20626 peptide + 12 s_1583 + 8 s_1591  (cytoplasm)

15017. r_KLMA_20629_peptide_translation
   333 ATP + 666 H2O + 333 GTP + 13 Val-tRNA(Val) + 14 Ile-tRNA(Ile) + 15 Leu-tRNA(Leu) + 2 Trp-tRNA(Trp) + 6 Met-tRNA(Met) + Cys-tRNA(Cys) + 5 His-tRNA(His) + 3 Tyr-tRNA(Tyr) + 14 Ala-tRNA(Ala) + 6 Asn-tRNA(Asn) + 6 Gln-tRNA(Gln) + 16 Gly-tRNA(Gly) + 12 Lys-tRNA(Lys) + 5 Phe-tRNA(Phe) + 6 Pro-tRNA(Pro) + 9 Ser-tRNA(Ser) + 7 Thr-tRNA(Thr) + 9 Asp-tRNA(Asp) + 5 s_0428 + 12 s_0748 -> 666 H+ + 333 ADP + 666 phosphate + 333 GDP + 13 tRNA(Val), cytoplasmic + 14 tRNA(Ile), cytoplasmic + 15 tRNA(Leu), cytoplasmic + 2 tRNA(Trp), cytoplasmic + 6 tRNA(Met), cytoplasmic + tRNA(Cys), cytoplasmic + 5 tRNA(His), cytoplasmic + 3 tRNA(Tyr), cytoplasmic + 14 tRNA(Ala), cytoplasmic + 6 tRNA(Asn), cytoplasmic + 6 tRNA(Gln), cytoplasmic + 16 tRNA(Gly), cytoplasmic + 12 tRNA(Lys), cytoplasmic + 5 tRNA(Phe), cytoplasmic + 6 tRNA(Pro), cytoplasmic + 9 tRNA(Ser), cytoplasmic + 7 tRNA(Thr), cytoplasmic + 9 tRNA(Asp), cytoplasmic + KLMA 20629 peptide + 5 s_1583 + 12 s_1591  (cytoplasm)

15018. r_KLMA_20637_peptide_translation
   653 ATP + 1306 H2O + 653 GTP + 24 Val-tRNA(Val) + 22 Ile-tRNA(Ile) + 34 Leu-tRNA(Leu) + 2 Trp-tRNA(Trp) + 7 Met-tRNA(Met) + 11 Cys-tRNA(Cys) + 9 His-tRNA(His) + 13 Tyr-tRNA(Tyr) + 19 Ala-tRNA(Ala) + 10 Asn-tRNA(Asn) + 6 Gln-tRNA(Gln) + 28 Gly-tRNA(Gly) + 24 Lys-tRNA(Lys) + 7 Phe-tRNA(Phe) + 12 Pro-tRNA(Pro) + 32 Ser-tRNA(Ser) + 20 Thr-tRNA(Thr) + 17 Asp-tRNA(Asp) + 8 s_0428 + 21 s_0748 -> 1306 H+ + 653 ADP + 1306 phosphate + 653 GDP + 24 tRNA(Val), cytoplasmic + 22 tRNA(Ile), cytoplasmic + 34 tRNA(Leu), cytoplasmic + 2 tRNA(Trp), cytoplasmic + 7 tRNA(Met), cytoplasmic + 11 tRNA(Cys), cytoplasmic + 9 tRNA(His), cytoplasmic + 13 tRNA(Tyr), cytoplasmic + 19 tRNA(Ala), cytoplasmic + 10 tRNA(Asn), cytoplasmic + 6 tRNA(Gln), cytoplasmic + 28 tRNA(Gly), cytoplasmic + 24 tRNA(Lys), cytoplasmic + 7 tRNA(Phe), cytoplasmic + 12 tRNA(Pro), cytoplasmic + 32 tRNA(Ser), cytoplasmic + 20 tRNA(Thr), cytoplasmic + 17 tRNA(Asp), cytoplasmic + KLMA 20637 peptide + 8 s_1583 + 21 s_1591  (cytoplasm)

15019. r_KLMA_20638_peptide_translation
   1145 ATP + 2290 H2O + 1145 GTP + 39 Val-tRNA(Val) + 36 Ile-tRNA(Ile) + 75 Leu-tRNA(Leu) + 10 Trp-tRNA(Trp) + 17 Met-tRNA(Met) + 9 Cys-tRNA(Cys) + 9 His-tRNA(His) + 18 Tyr-tRNA(Tyr) + 46 Ala-tRNA(Ala) + 22 Asn-tRNA(Asn) + 10 Gln-tRNA(Gln) + 49 Gly-tRNA(Gly) + 21 Lys-tRNA(Lys) + 37 Phe-tRNA(Phe) + 20 Pro-tRNA(Pro) + 48 Ser-tRNA(Ser) + 34 Thr-tRNA(Thr) + 15 Asp-tRNA(Asp) + 27 s_0428 + 30 s_0748 -> 2290 H+ + 1145 ADP + 2290 phosphate + 1145 GDP + 39 tRNA(Val), cytoplasmic + 36 tRNA(Ile), cytoplasmic + 75 tRNA(Leu), cytoplasmic + 10 tRNA(Trp), cytoplasmic + 17 tRNA(Met), cytoplasmic + 9 tRNA(Cys), cytoplasmic + 9 tRNA(His), cytoplasmic + 18 tRNA(Tyr), cytoplasmic + 46 tRNA(Ala), cytoplasmic + 22 tRNA(Asn), cytoplasmic + 10 tRNA(Gln), cytoplasmic + 49 tRNA(Gly), cytoplasmic + 21 tRNA(Lys), cytoplasmic + 37 tRNA(Phe), cytoplasmic + 20 tRNA(Pro), cytoplasmic + 48 tRNA(Ser), cytoplasmic + 34 tRNA(Thr), cytoplasmic + 15 tRNA(Asp), cytoplasmic + KLMA 20638 peptide + 27 s_1583 + 30 s_1591  (cytoplasm)

15020. r_KLMA_20643_peptide_translation
   943 ATP + 1886 H2O + 943 GTP + 24 Val-tRNA(Val) + 32 Ile-tRNA(Ile) + 46 Leu-tRNA(Leu) + 4 Trp-tRNA(Trp) + 8 Met-tRNA(Met) + 6 Cys-tRNA(Cys) + 8 His-tRNA(His) + 17 Tyr-tRNA(Tyr) + 39 Ala-tRNA(Ala) + 29 Asn-tRNA(Asn) + 21 Gln-tRNA(Gln) + 31 Gly-tRNA(Gly) + 40 Lys-tRNA(Lys) + 20 Phe-tRNA(Phe) + 21 Pro-tRNA(Pro) + 36 Ser-tRNA(Ser) + 20 Thr-tRNA(Thr) + 22 Asp-tRNA(Asp) + 13 s_0428 + 34 s_0748 -> 1886 H+ + 943 ADP + 1886 phosphate + 943 GDP + 24 tRNA(Val), cytoplasmic + 32 tRNA(Ile), cytoplasmic + 46 tRNA(Leu), cytoplasmic + 4 tRNA(Trp), cytoplasmic + 8 tRNA(Met), cytoplasmic + 6 tRNA(Cys), cytoplasmic + 8 tRNA(His), cytoplasmic + 17 tRNA(Tyr), cytoplasmic + 39 tRNA(Ala), cytoplasmic + 29 tRNA(Asn), cytoplasmic + 21 tRNA(Gln), cytoplasmic + 31 tRNA(Gly), cytoplasmic + 40 tRNA(Lys), cytoplasmic + 20 tRNA(Phe), cytoplasmic + 21 tRNA(Pro), cytoplasmic + 36 tRNA(Ser), cytoplasmic + 20 tRNA(Thr), cytoplasmic + 22 tRNA(Asp), cytoplasmic + KLMA 20643 peptide + 13 s_1583 + 34 s_1591  (cytoplasm)

15021. r_KLMA_20644_peptide_translation
   3137 ATP + 6274 H2O + 3137 GTP + 88 Val-tRNA(Val) + 113 Ile-tRNA(Ile) + 157 Leu-tRNA(Leu) + 20 Trp-tRNA(Trp) + 51 Met-tRNA(Met) + 20 Cys-tRNA(Cys) + 26 His-tRNA(His) + 58 Tyr-tRNA(Tyr) + 94 Ala-tRNA(Ala) + 94 Asn-tRNA(Asn) + 56 Gln-tRNA(Gln) + 75 Gly-tRNA(Gly) + 107 Lys-tRNA(Lys) + 62 Phe-tRNA(Phe) + 49 Pro-tRNA(Pro) + 124 Ser-tRNA(Ser) + 98 Thr-tRNA(Thr) + 95 Asp-tRNA(Asp) + 77 s_0428 + 104 s_0748 -> 6274 H+ + 3137 ADP + 6274 phosphate + 3137 GDP + 88 tRNA(Val), cytoplasmic + 113 tRNA(Ile), cytoplasmic + 157 tRNA(Leu), cytoplasmic + 20 tRNA(Trp), cytoplasmic + 51 tRNA(Met), cytoplasmic + 20 tRNA(Cys), cytoplasmic + 26 tRNA(His), cytoplasmic + 58 tRNA(Tyr), cytoplasmic + 94 tRNA(Ala), cytoplasmic + 94 tRNA(Asn), cytoplasmic + 56 tRNA(Gln), cytoplasmic + 75 tRNA(Gly), cytoplasmic + 107 tRNA(Lys), cytoplasmic + 62 tRNA(Phe), cytoplasmic + 49 tRNA(Pro), cytoplasmic + 124 tRNA(Ser), cytoplasmic + 98 tRNA(Thr), cytoplasmic + 95 tRNA(Asp), cytoplasmic + KLMA 20644 peptide + 77 s_1583 + 104 s_1591  (cytoplasm)

15022. r_KLMA_20657_peptide_translation
   1669 ATP + 3338 H2O + 1669 GTP + 51 Val-tRNA(Val) + 56 Ile-tRNA(Ile) + 89 Leu-tRNA(Leu) + 17 Trp-tRNA(Trp) + 12 Met-tRNA(Met) + 6 Cys-tRNA(Cys) + 29 His-tRNA(His) + 38 Tyr-tRNA(Tyr) + 68 Ala-tRNA(Ala) + 25 Asn-tRNA(Asn) + 21 Gln-tRNA(Gln) + 53 Gly-tRNA(Gly) + 56 Lys-tRNA(Lys) + 51 Phe-tRNA(Phe) + 38 Pro-tRNA(Pro) + 64 Ser-tRNA(Ser) + 42 Thr-tRNA(Thr) + 44 Asp-tRNA(Asp) + 26 s_0428 + 48 s_0748 -> 3338 H+ + 1669 ADP + 3338 phosphate + 1669 GDP + 51 tRNA(Val), cytoplasmic + 56 tRNA(Ile), cytoplasmic + 89 tRNA(Leu), cytoplasmic + 17 tRNA(Trp), cytoplasmic + 12 tRNA(Met), cytoplasmic + 6 tRNA(Cys), cytoplasmic + 29 tRNA(His), cytoplasmic + 38 tRNA(Tyr), cytoplasmic + 68 tRNA(Ala), cytoplasmic + 25 tRNA(Asn), cytoplasmic + 21 tRNA(Gln), cytoplasmic + 53 tRNA(Gly), cytoplasmic + 56 tRNA(Lys), cytoplasmic + 51 tRNA(Phe), cytoplasmic + 38 tRNA(Pro), cytoplasmic + 64 tRNA(Ser), cytoplasmic + 42 tRNA(Thr), cytoplasmic + 44 tRNA(Asp), cytoplasmic + KLMA 20657 peptide + 26 s_1583 + 48 s_1591  (cytoplasm)

15023. r_KLMA_20665_peptide_translation
   1051 ATP + 2102 H2O + 1051 GTP + 36 Val-tRNA(Val) + 35 Ile-tRNA(Ile) + 59 Leu-tRNA(Leu) + 8 Met-tRNA(Met) + 8 Cys-tRNA(Cys) + 7 His-tRNA(His) + 29 Tyr-tRNA(Tyr) + 21 Ala-tRNA(Ala) + 32 Asn-tRNA(Asn) + 13 Gln-tRNA(Gln) + 29 Gly-tRNA(Gly) + 32 Lys-tRNA(Lys) + 22 Phe-tRNA(Phe) + 17 Pro-tRNA(Pro) + 46 Ser-tRNA(Ser) + 25 Thr-tRNA(Thr) + 37 Asp-tRNA(Asp) + 33 s_0428 + 36 s_0748 -> 2102 H+ + 1051 ADP + 2102 phosphate + 1051 GDP + 36 tRNA(Val), cytoplasmic + 35 tRNA(Ile), cytoplasmic + 59 tRNA(Leu), cytoplasmic + 8 tRNA(Met), cytoplasmic + 8 tRNA(Cys), cytoplasmic + 7 tRNA(His), cytoplasmic + 29 tRNA(Tyr), cytoplasmic + 21 tRNA(Ala), cytoplasmic + 32 tRNA(Asn), cytoplasmic + 13 tRNA(Gln), cytoplasmic + 29 tRNA(Gly), cytoplasmic + 32 tRNA(Lys), cytoplasmic + 22 tRNA(Phe), cytoplasmic + 17 tRNA(Pro), cytoplasmic + 46 tRNA(Ser), cytoplasmic + 25 tRNA(Thr), cytoplasmic + 37 tRNA(Asp), cytoplasmic + KLMA 20665 peptide + 33 s_1583 + 36 s_1591  (cytoplasm)

15024. r_KLMA_20672_peptide_translation
   1009 ATP + 2018 H2O + 1009 GTP + 48 Val-tRNA(Val) + 32 Ile-tRNA(Ile) + 38 Leu-tRNA(Leu) + 7 Trp-tRNA(Trp) + 9 Met-tRNA(Met) + 8 Cys-tRNA(Cys) + 8 His-tRNA(His) + 18 Tyr-tRNA(Tyr) + 40 Ala-tRNA(Ala) + 25 Asn-tRNA(Asn) + 21 Gln-tRNA(Gln) + 46 Gly-tRNA(Gly) + 34 Lys-tRNA(Lys) + 23 Phe-tRNA(Phe) + 23 Pro-tRNA(Pro) + 31 Ser-tRNA(Ser) + 30 Thr-tRNA(Thr) + 25 Asp-tRNA(Asp) + 8 s_0428 + 30 s_0748 -> 2018 H+ + 1009 ADP + 2018 phosphate + 1009 GDP + 48 tRNA(Val), cytoplasmic + 32 tRNA(Ile), cytoplasmic + 38 tRNA(Leu), cytoplasmic + 7 tRNA(Trp), cytoplasmic + 9 tRNA(Met), cytoplasmic + 8 tRNA(Cys), cytoplasmic + 8 tRNA(His), cytoplasmic + 18 tRNA(Tyr), cytoplasmic + 40 tRNA(Ala), cytoplasmic + 25 tRNA(Asn), cytoplasmic + 21 tRNA(Gln), cytoplasmic + 46 tRNA(Gly), cytoplasmic + 34 tRNA(Lys), cytoplasmic + 23 tRNA(Phe), cytoplasmic + 23 tRNA(Pro), cytoplasmic + 31 tRNA(Ser), cytoplasmic + 30 tRNA(Thr), cytoplasmic + 25 tRNA(Asp), cytoplasmic + KLMA 20672 peptide + 8 s_1583 + 30 s_1591  (cytoplasm)

15025. r_KLMA_20673_peptide_translation
   1005 ATP + 2010 H2O + 1005 GTP + 35 Val-tRNA(Val) + 36 Ile-tRNA(Ile) + 37 Leu-tRNA(Leu) + 6 Trp-tRNA(Trp) + 7 Met-tRNA(Met) + 6 Cys-tRNA(Cys) + 7 His-tRNA(His) + 19 Tyr-tRNA(Tyr) + 47 Ala-tRNA(Ala) + 25 Asn-tRNA(Asn) + 21 Gln-tRNA(Gln) + 38 Gly-tRNA(Gly) + 33 Lys-tRNA(Lys) + 28 Phe-tRNA(Phe) + 25 Pro-tRNA(Pro) + 44 Ser-tRNA(Ser) + 23 Thr-tRNA(Thr) + 24 Asp-tRNA(Asp) + 9 s_0428 + 32 s_0748 -> 2010 H+ + 1005 ADP + 2010 phosphate + 1005 GDP + 35 tRNA(Val), cytoplasmic + 36 tRNA(Ile), cytoplasmic + 37 tRNA(Leu), cytoplasmic + 6 tRNA(Trp), cytoplasmic + 7 tRNA(Met), cytoplasmic + 6 tRNA(Cys), cytoplasmic + 7 tRNA(His), cytoplasmic + 19 tRNA(Tyr), cytoplasmic + 47 tRNA(Ala), cytoplasmic + 25 tRNA(Asn), cytoplasmic + 21 tRNA(Gln), cytoplasmic + 38 tRNA(Gly), cytoplasmic + 33 tRNA(Lys), cytoplasmic + 28 tRNA(Phe), cytoplasmic + 25 tRNA(Pro), cytoplasmic + 44 tRNA(Ser), cytoplasmic + 23 tRNA(Thr), cytoplasmic + 24 tRNA(Asp), cytoplasmic + KLMA 20673 peptide + 9 s_1583 + 32 s_1591  (cytoplasm)